239935.2189 (emmamglass/ProbioticsAndWomensHealth): fatty acid beta-oxidation II (peroxisome)
Organism: Akkermansia muciniphila
3 reactions and 1 gene.
The model file names no subsystems; reactions are grouped by the subsystem or pathway that their identifiers have in BiGG, VMH, KEGG or MetaCyc, so a group may be only a fragment of its pathway.
Gene identifiers with a prefix, such as dalk:DSCA_58830, appear to be sequence matches in KEGG and can belong to other species.

1. Acyl-Coa Oxidase (rxn35692_c), EC 1.3.3.6
   Myristoyl-CoA + O2 -> (2E)-Tetradecenoyl-CoA + H2O2  (cytosol)
   Genes: dalk:DSCA_58830

2. Acyl-Coa Oxidase (rxn35691_c), EC 1.3.3.6
   O2 + Palmitoyl-CoA -> (2E)-Hexadecenoyl-CoA + H2O2  (cytosol)
   Genes: dalk:DSCA_58830

3. Acyl-Coa Oxidase (rxn35693_c), EC 1.3.3.6
   Hexanoyl-CoA + O2 -> (2E)-Hexenoyl-CoA + H2O2  (cytosol)
   Genes: dalk:DSCA_58830